A KEGG organism pathway
Organism: Erythrobacter sp. BLCC-B19 (Prokaryotes > Bacteria > Alphaproteobacteria > Erythrobacter)
Projected from a reference pathway through KEGG orthologs, so not all of it need apply to this organism.
Only part of this genome's gene assignments is listed here. (part 2 of 2)

[Further reactions]
* Acetyl-CoA <=> Malonyl-CoA. ATP + Acetyl-CoA + HCO3- <=> ADP + Orthophosphate + Malonyl-CoA (R00742, EC 6.4.1.2). Catalysed by acetyl-CoA carboxylase, biotin carboxylase subunit: accC (PS060_11660); acetyl-CoA carboxylase carboxyl transferase subunit alpha: PS060_10470, PS060_15130; acetyl-CoA carboxylase carboxyl transferase subunit beta: accD (PS060_12530); acetyl-CoA carboxylase biotin carboxyl carrier protein: accB (PS060_11665).
* Acetate <=> Acetyl-CoA. ATP + Acetate + CoA <=> AMP + Diphosphate + Acetyl-CoA (R00235, EC 6.2.1.1). Catalysed by acetyl-CoA synthetase: acs (PS060_09870).
* Malonyl-CoA <=> Dodecanoyl-[acyl-carrier protein]. Malonyl-CoA + Acetyl-CoA <=> Dodecanoyl-[acyl-carrier protein] (R11671). Catalysed by 3-oxoacyl-[acyl-carrier protein] reductase: PS060_12800, fabG (PS060_12865); enoyl-[acyl-carrier protein] reductase I: fabI (PS060_05935); [acyl-carrier-protein] S-malonyltransferase: PS060_12860.
* Pyruvate <=> Phosphoenolpyruvate. ATP + Pyruvate <=> ADP + Phosphoenolpyruvate (R00200, EC 2.7.1.40). Catalysed by pyruvate kinase: pyk (PS060_03510).
* Pyruvate <=> Acetyl-CoA. Pyruvate + CoA + NAD+ <=> Acetyl-CoA + CO2 + NADH + H+ (R00209, EC 1.2.1.104). Catalysed by pyruvate dehydrogenase E1 component subunit alpha: pdhA (PS060_14245); pyruvate dehydrogenase E1 component subunit beta: PS060_14240; pyruvate dehydrogenase E1 component: PS060_00510; dihydrolipoyl dehydrogenase: lpdA, PS060_15870.
* Sinapyl alcohol <=> Syringyl lignin (R03919, EC 1.11.1.21). Catalysed by catalase-peroxidase: katG (PS060_07900).
* Dopamine <=> 3,4-Dihydroxyphenylacetaldehyde. Dopamine + H2O + Oxygen <=> 3,4-Dihydroxyphenylacetaldehyde + Ammonia + Hydrogen peroxide (R04300, EC 1.4.3.4). Catalysed by monoamine oxidase: PS060_00670.
* L-Tyrosine <=> 3-(4-Hydroxyphenyl)pyruvate. L-Tyrosine + 2-Oxoglutarate <=> 3-(4-Hydroxyphenyl)pyruvate + L-Glutamate (R00734, EC 2.6.1.57). Catalysed by aromatic-amino-acid transaminase: PS060_02635.
* Coniferyl alcohol <=> Guaiacyl lignin (R02596, EC 1.11.1.21). Catalysed by catalase-peroxidase: katG.
* 4-Coumaryl alcohol <=> p-Hydroxyphenyl lignin (R04007, EC 1.11.1.21). Catalysed by catalase-peroxidase: katG.
* all-trans-Neurosporene <=> beta-Zeacarotene (R04801, EC 5.5.1.19). Catalysed by lycopene beta-cyclase: crtY.
* all-trans-Neurosporene <=> Chloroxanthin. all-trans-Neurosporene + H2O <=> Chloroxanthin (R07532, EC 4.2.1.131). Catalysed by carotenoid 1,2-hydratase: PS060_01670.
* Chloroxanthin <=> 3,4-Dihydrospheroidene. Chloroxanthin + S-Adenosyl-L-methionine <=> 3,4-Dihydrospheroidene + S-Adenosyl-L-homocysteine (R07533, EC 2.1.1.210). Catalysed by demethylspheroidene O-methyltransferase: PS060_01680.
* Chloroxanthin <=> Demethylspheroidene (R07534, EC 1.3.99.27). Catalysed by 1-hydroxycarotenoid 3,4-desaturase: crtI.
* Demethylspheroidene <=> Spheroidene. Demethylspheroidene + S-Adenosyl-L-methionine <=> Spheroidene + S-Adenosyl-L-homocysteine (R07535, EC 2.1.1.210). Catalysed by demethylspheroidene O-methyltransferase: PS060_01680.
* Spheroidene <=> Hydroxyspheroidene. Spheroidene + H2O <=> Hydroxyspheroidene (R07536, EC 4.2.1.131). Catalysed by carotenoid 1,2-hydratase: PS060_01670.
* Spheroidenone <=> Hydroxyspheroidenone. Spheroidenone + H2O <=> Hydroxyspheroidenone (R07539, EC 4.2.1.131). Catalysed by carotenoid 1,2-hydratase: PS060_01670.
* Dimethylallyl diphosphate <=> tRNA containing 6-isopentenyladenosine. Dimethylallyl diphosphate + tRNA adenine <=> Diphosphate + tRNA containing 6-isopentenyladenosine (R01122, EC 2.5.1.75). Catalysed by tRNA dimethylallyltransferase: miaA (PS060_13405).
* Dimethylallyl diphosphate <=> 1-Hydroxy-2-methyl-2-butenyl 4-diphosphate. Dimethylallyl diphosphate + 2 Oxidized ferredoxin + H2O <=> 1-Hydroxy-2-methyl-2-butenyl 4-diphosphate + 2 Reduced ferredoxin + 2 H+ (R08210, EC 1.17.7.4). Catalysed by 4-hydroxy-3-methylbut-2-en-1-yl diphosphate reductase: ispH.
* Menaquinone <=> Menaquinol. Menaquinone + H+ + NADH <=> Menaquinol + NAD+ (R02964, EC 1.6.5.2). Catalysed by NAD(P)H dehydrogenase (quinone): wrbA (PS060_03815).
* Phylloquinol <=> Phylloquinone. Phylloquinone + NADH + H+ <=> Phylloquinol + NAD+ (R03816, EC 1.6.5.2). Catalysed by NAD(P)H dehydrogenase (quinone): wrbA.
* 2-Oxoglutarate <=> Succinyl-CoA. 2-Oxoglutarate + CoA + NAD+ <=> Succinyl-CoA + CO2 + NADH + H+ (R08549, EC 1.2.1.105). Catalysed by dihydrolipoyl dehydrogenase: lpdA, PS060_15870; 2-oxoglutarate dehydrogenase E2 component (dihydrolipoamide succinyltransferase): odhB (PS060_12230).
* L-Glutamate <=> 2-Oxoglutarate. 2 L-Glutamate + NADP+ <=> L-Glutamine + 2-Oxoglutarate + NADPH + H+ (R00114, EC 1.4.1.13). Catalysed by glutamate synthase (NADPH) large chain: gltB (PS060_15345).
* L-Glutamate <=> L-Glutamyl 5-phosphate. ATP + L-Glutamate <=> ADP + L-Glutamyl 5-phosphate (R00239, EC 2.7.2.11). Catalysed by glutamate 5-kinase: proB (PS060_10385).
* N-Acetyl-L-glutamate <=> N-Acetyl-L-glutamate 5-phosphate. ATP + N-Acetyl-L-glutamate <=> ADP + N-Acetyl-L-glutamate 5-phosphate (R02649, EC 2.7.2.8). Catalysed by acetylglutamate kinase: argB (PS060_07165).
* Uroporphyrinogen I <=> Coproporphyrinogen I. Uroporphyrinogen I <=> Coproporphyrinogen I + 4 CO2 (R04972, EC 4.1.1.37). Catalysed by uroporphyrinogen decarboxylase: hemE.
* Protoporphyrin <=> Magnesium protoporphyrin. ATP + Protoporphyrin + Magnesium cation + H2O <=> ADP + Orthophosphate + Magnesium protoporphyrin + 2 H+ (R03877, EC 6.6.1.1). Catalysed by magnesium chelatase subunit I: bchI (PS060_01645).
* Magnesium protoporphyrin <=> Magnesium protoporphyrin monomethyl ester. S-Adenosyl-L-methionine + Magnesium protoporphyrin <=> S-Adenosyl-L-homocysteine + Magnesium protoporphyrin monomethyl ester (R04237, EC 2.1.1.11). Catalysed by magnesium-protoporphyrin O-methyltransferase: bchM (PS060_01785).
* Magnesium protoporphyrin monomethyl ester <=> 13(1)-Hydroxy-magnesium-protoporphyrin IX 13-monomethyl ester. Magnesium protoporphyrin monomethyl ester + NADPH + H+ + Oxygen <=> 13(1)-Hydroxy-magnesium-protoporphyrin IX 13-monomethyl ester + NADP+ + H2O (R06265, EC 1.14.13.81). Catalysed by magnesium-protoporphyrin IX monomethyl ester (oxidative) cyclase: acsF (PS060_01815).
* 13(1)-Hydroxy-magnesium-protoporphyrin IX 13-monomethyl ester <=> 13(1)-Oxo-magnesium-protoporphyrin IX 13-monomethyl ester. 13(1)-Hydroxy-magnesium-protoporphyrin IX 13-monomethyl ester + NADPH + H+ + Oxygen <=> 13(1)-Oxo-magnesium-protoporphyrin IX 13-monomethyl ester + NADP+ + 2 H2O (R06266, EC 1.14.13.81). Catalysed by magnesium-protoporphyrin IX monomethyl ester (oxidative) cyclase: acsF.
* 13(1)-Oxo-magnesium-protoporphyrin IX 13-monomethyl ester <=> Divinylprotochlorophyllide. 13(1)-Oxo-magnesium-protoporphyrin IX 13-monomethyl ester + NADPH + H+ + Oxygen <=> Divinylprotochlorophyllide + NADP+ + 2 H2O (R06267, EC 1.14.13.81). Catalysed by magnesium-protoporphyrin IX monomethyl ester (oxidative) cyclase: acsF.
* 13(1)-Oxo-magnesium-protoporphyrin IX 13-monomethyl ester <=> Divinylprotochlorophyllide. 13(1)-Oxo-magnesium-protoporphyrin IX 13-monomethyl ester + S-Adenosyl-L-methionine <=> Divinylprotochlorophyllide + 5'-Deoxyadenosine + L-Methionine (R06270, EC 1.21.98.3). Catalysed by anaerobic magnesium-protoporphyrin IX monomethyl ester cyclase: bchE (PS060_07815).
* 13(1)-Hydroxy-magnesium-protoporphyrin IX 13-monomethyl ester <=> 13(1)-Oxo-magnesium-protoporphyrin IX 13-monomethyl ester. 13(1)-Hydroxy-magnesium-protoporphyrin IX 13-monomethyl ester + S-Adenosyl-L-methionine <=> 13(1)-Oxo-magnesium-protoporphyrin IX 13-monomethyl ester + 5'-Deoxyadenosine + L-Methionine (R06269, EC 1.21.98.3). Catalysed by anaerobic magnesium-protoporphyrin IX monomethyl ester cyclase: bchE.
* Magnesium protoporphyrin monomethyl ester <=> 13(1)-Hydroxy-magnesium-protoporphyrin IX 13-monomethyl ester. Magnesium protoporphyrin monomethyl ester + S-Adenosyl-L-methionine + H2O <=> 13(1)-Hydroxy-magnesium-protoporphyrin IX 13-monomethyl ester + 5'-Deoxyadenosine + L-Methionine (R06268, EC 1.21.98.3). Catalysed by anaerobic magnesium-protoporphyrin IX monomethyl ester cyclase: bchE.
* Heme O <=> Heme A. Heme O + H2O + 2 Acceptor <=> Heme A + 2 Reduced acceptor (R07412, EC 1.17.99.9). Catalysed by heme a synthase: PS060_05495.
* 3-Phospho-D-glycerate <=> 3-Phosphonooxypyruvate. 3-Phospho-D-glycerate + NAD+ <=> 3-Phosphonooxypyruvate + NADH + H+ (R01513, EC 1.1.1.95). Catalysed by D-3-phosphoglycerate dehydrogenase / 2-oxoglutarate reductase: serA (PS060_10515).
* L-Serine <=> O-Phospho-L-serine. O-Phospho-L-serine + H2O <=> L-Serine + Orthophosphate (R00582, EC 3.1.3.3). Catalysed by phosphoserine phosphatase: serB (PS060_13410).
* L-Cystathionine <=> L-Homocysteine. L-Cystathionine + H2O <=> L-Homocysteine + Ammonia + Pyruvate (R01286, EC 4.4.1.13). Catalysed by cysteine-S-conjugate beta-lyase: metC (PS060_10435).
* 2-(2'-Methylthio)ethylmalic acid <=> 3-(2'-Methylthio)ethylmalic acid (R08620, EC 4.2.1.170). Catalysed by 3-isopropylmalate/(R)-2-methylmalate dehydratase large subunit: PS060_00755, leuC.
* 2-Phospho-D-glycerate <=> Phosphoenolpyruvate. 2-Phospho-D-glycerate <=> Phosphoenolpyruvate + H2O (R00658, EC 4.2.1.11). Catalysed by enolase 1/2/3: eno (PS060_13605).
* 2-Phospho-D-glycerate <=> 3-Phospho-D-glycerate (R01518, EC 5.4.2.11). Catalysed by 2,3-bisphosphoglycerate-dependent phosphoglycerate mutase: gpmA (PS060_06090).
* Ammonia <=> L-Glutamine. L-Glutamine + H2O <=> L-Glutamate + Ammonia (R00256, EC 3.5.1.2, 6.3.5.5). Catalysed by carbamoyl-phosphate synthase large subunit: carB; carbamoyl-phosphate synthase small subunit: carA; phosphoribosylformylglycinamidine synthase subunit PurQ / glutaminase: purQ (PS060_10925).
* L-Proline <=> (S)-1-Pyrroline-5-carboxylate. L-Proline + Quinone <=> (S)-1-Pyrroline-5-carboxylate + Hydroquinone (R01253, EC 1.5.5.2). Catalysed by RHH-type transcriptional regulator, proline utilization regulon repressor / proline dehydrogenase / delta 1-pyrroline-5-carboxylate dehydrogenase: putA (PS060_07260).
* ATP + Glycerol <=> ADP + sn-Glycerol 3-phosphate (R00847, EC 2.7.1.30). Catalysed by glycerol kinase: glpK (PS060_02370).
* CDP-diacylglycerol <=> Phosphatidylserine. CDP-diacylglycerol + L-Serine <=> CMP + Phosphatidylserine (R01800, EC 2.7.8.8). Catalysed by CDP-diacylglycerol---serine O-phosphatidyltransferase: pssA (PS060_16115).
* ADP <=> ATP. ATP + NDP <=> ADP + Nucleoside triphosphate (R00331, EC 2.7.4.6). Catalysed by nucleoside-diphosphate kinase: ndk (PS060_16730).
* N-Acetyl-L-glutamate 5-semialdehyde <=> N-Acetyl-L-glutamate 5-phosphate. N-Acetyl-L-glutamate 5-semialdehyde + Orthophosphate + NADP+ <=> N-Acetyl-L-glutamate 5-phosphate + NADPH + H+ (R03443, EC 1.2.1.38). Catalysed by N-acetyl-gamma-glutamyl-phosphate reductase: argC (PS060_10145).
* sn-Glycerol 3-phosphate <=> 1-Acyl-sn-glycerol 3-phosphate. Acyl phosphate + sn-Glycerol 3-phosphate <=> 1-Acyl-sn-glycerol 3-phosphate + Orthophosphate (R12241, EC 2.3.1.275). Catalysed by acyl phosphate:glycerol-3-phosphate acyltransferase: plsY (PS060_15305).
* D-Ribulose 5-phosphate <=> D-Xylulose 5-phosphate (R01529, EC 5.1.3.1). Catalysed by ribulose-phosphate 3-epimerase: rpe (PS060_05210).
* D-Fructose 1,6-bisphosphate <=> Glycerone phosphate + D-Glyceraldehyde 3-phosphate (R01068, EC 4.1.2.13). Catalysed by fructose-bisphosphate aldolase, class I: PS060_14795.
* D-Glyceraldehyde 3-phosphate <=> Glycerone phosphate (R01015, EC 5.3.1.1). Catalysed by triosephosphate isomerase (TIM): tpiA (PS060_14300).
* D-Glyceraldehyde 3-phosphate <=> 3-Phospho-D-glyceroyl phosphate. D-Glyceraldehyde 3-phosphate + Orthophosphate + NAD+ <=> 3-Phospho-D-glyceroyl phosphate + NADH + H+ (R01061, EC 1.2.1.12). Catalysed by glyceraldehyde 3-phosphate dehydrogenase (phosphorylating): gap (PS060_14815), gap (PS060_15865).
* D-Glyceraldehyde 3-phosphate + D-Fructose 6-phosphate <=> D-Erythrose 4-phosphate + D-Xylulose 5-phosphate. D-Fructose 6-phosphate + D-Glyceraldehyde 3-phosphate <=> D-Erythrose 4-phosphate + D-Xylulose 5-phosphate (R01067, EC 2.2.1.1). Catalysed by transketolase: tkt (PS060_14820).
* D-Glyceraldehyde 3-phosphate + Sedoheptulose 7-phosphate <=> D-Xylulose 5-phosphate + D-Ribose 5-phosphate. Sedoheptulose 7-phosphate + D-Glyceraldehyde 3-phosphate <=> D-Ribose 5-phosphate + D-Xylulose 5-phosphate (R01641, EC 2.2.1.1). Catalysed by transketolase: tkt.
* D-Ribose 5-phosphate <=> 5-Phospho-alpha-D-ribose 1-diphosphate. ATP + D-Ribose 5-phosphate <=> AMP + 5-Phospho-alpha-D-ribose 1-diphosphate (R01049, EC 2.7.6.1). Catalysed by ribose-phosphate pyrophosphokinase: PS060_10220.
* D-Ribose 5-phosphate <=> D-Ribulose 5-phosphate (R01056, EC 5.3.1.6). Catalysed by ribose 5-phosphate isomerase B: PS060_13530.
* D-Glyceraldehyde 3-phosphate + Sedoheptulose 7-phosphate <=> D-Erythrose 4-phosphate + D-Fructose 6-phosphate. Sedoheptulose 7-phosphate + D-Glyceraldehyde 3-phosphate <=> D-Erythrose 4-phosphate + D-Fructose 6-phosphate (R08575, EC 2.2.1.2). Catalysed by transaldolase: fsa (PS060_16550).
* D-Fructose 6-phosphate <=> D-Fructose 1,6-bisphosphate. D-Fructose 1,6-bisphosphate + H2O <=> D-Fructose 6-phosphate + Orthophosphate (R00762, EC 3.1.3.11). Catalysed by fructose-1,6-bisphosphatase II / sedoheptulose-1,7-bisphosphatase: glpX (PS060_04355).
* 2-Oxoadipate <=> Glutaryl-CoA. 2-Oxoadipate + CoA + NAD+ <=> Glutaryl-CoA + CO2 + NADH + H+ (R01933, EC 1.2.1.-). Catalysed by dihydrolipoyl dehydrogenase: lpdA, PS060_15870; 2-oxoglutarate dehydrogenase E2 component (dihydrolipoamide succinyltransferase): odhB.
* Indole <=> L-Tryptophan. L-Serine + Indole <=> L-Tryptophan + H2O (R00674, EC 4.2.1.20). Catalysed by tryptophan synthase alpha chain: trpA.
* Urea-1-carboxylate <=> CO2. Urea-1-carboxylate + H2O <=> 2 CO2 + 2 Ammonia (R00005, EC 3.5.1.54). Catalysed by allophanate hydrolase: atzF (PS060_00120).
* Propanoyl-CoA <=> (S)-Methylmalonyl-CoA. ATP + Propanoyl-CoA + HCO3- <=> ADP + Orthophosphate + (S)-Methylmalonyl-CoA (R01859, EC 6.4.1.3). Catalysed by propionyl-CoA carboxylase beta subunit: PS060_15215.
* Isocitrate <=> Oxalosuccinate. Isocitrate + NADP+ <=> Oxalosuccinate + NADPH + H+ (R01899, EC 1.1.1.42). Catalysed by isocitrate dehydrogenase: PS060_12455.
* Oxalosuccinate <=> 2-Oxoglutarate. Oxalosuccinate <=> 2-Oxoglutarate + CO2 (R00268, EC 1.1.1.42). Catalysed by isocitrate dehydrogenase: PS060_12455.
* (S)-Malate <=> Fumarate. (S)-Malate <=> Fumarate + H2O (R01082, EC 4.2.1.2). Catalysed by fumarate hydratase, class II: fumC (PS060_05545).
* D-Glucose 1-phosphate <=> alpha-D-Glucose 6-phosphate (R00959, EC 5.4.2.2). Catalysed by phosphoglucomutase: PS060_04210.
* alpha-D-Glucose 6-phosphate <=> beta-D-Glucose 6-phosphate (R02739, EC 5.3.1.9). Catalysed by glucose-6-phosphate isomerase: pgi (PS060_15255).
* beta-D-Glucose 6-phosphate <=> D-Glucono-1,5-lactone 6-phosphate. beta-D-Glucose 6-phosphate + NADP+ <=> D-Glucono-1,5-lactone 6-phosphate + NADPH + H+ (R02736, EC 1.1.1.363, 1.1.1.49). Catalysed by glucose-6-phosphate 1-dehydrogenase: zwf (PS060_09685).
* D-Glucono-1,5-lactone 6-phosphate <=> 6-Phospho-D-gluconate. D-Glucono-1,5-lactone 6-phosphate + H2O <=> 6-Phospho-D-gluconate (R02035, EC 3.1.1.31). Catalysed by 6-phosphogluconolactonase: PS060_08885.
* beta-D-Glucose 6-phosphate <=> D-Glucono-1,5-lactone 6-phosphate. beta-D-Glucose 6-phosphate + NAD+ <=> D-Glucono-1,5-lactone 6-phosphate + NADH + H+ (R10907, EC 1.1.1.363). Catalysed by glucose-6-phosphate 1-dehydrogenase: zwf.
* alpha-D-Glucose 6-phosphate <=> beta-D-Fructose 6-phosphate (R02740, EC 5.3.1.9). Catalysed by glucose-6-phosphate isomerase: pgi.
* alpha-D-Glucose 6-phosphate <=> D-Fructose 6-phosphate (R13199, EC 5.3.1.9). Catalysed by glucose-6-phosphate isomerase: pgi.
* D-Glucose 1-phosphate <=> D-Glucose 6-phosphate (R08639, EC 5.4.2.2). Catalysed by phosphoglucomutase: PS060_04210.
* D-Glucose 6-phosphate <=> D-Glucose. ATP + D-Glucose <=> ADP + D-Glucose 6-phosphate (R00299, EC 2.7.1.2). Catalysed by glucokinase: PS060_09705.
* D-Glucono-1,5-lactone <=> D-Gluconic acid. D-Glucono-1,5-lactone + H2O <=> D-Gluconic acid (R01519, EC 3.1.1.17). Catalysed by gluconolactonase: PS060_08395.
* D-Glucose 6-phosphate <=> D-Fructose 6-phosphate (R00771, EC 5.3.1.9). Catalysed by glucose-6-phosphate isomerase: pgi.
* Starch <=> D-Glucose 1-phosphate. Starch + Orthophosphate <=> Amylose + D-Glucose 1-phosphate (R02111, EC 2.4.1.1). Catalysed by 4-alpha-glucanotransferase: malQ (PS060_04185).
* 1-Hydroxy-1,2-dihydrolycopene <=> 3,4-Dihydroanhydrorhodovibrin. 1-Hydroxy-1,2-dihydrolycopene + S-Adenosyl-L-methionine <=> 3,4-Dihydroanhydrorhodovibrin + S-Adenosyl-L-homocysteine (R07527, EC 2.1.1.210). Catalysed by demethylspheroidene O-methyltransferase: PS060_01680.
* 3,4-Dihydroanhydrorhodovibrin <=> 3',4'-Dihydrorhodovibrin. 3,4-Dihydroanhydrorhodovibrin + H2O <=> 3',4'-Dihydrorhodovibrin (R07528, EC 4.2.1.131). Catalysed by carotenoid 1,2-hydratase: PS060_01670.
* 3',4'-Dihydrorhodovibrin <=> 3,4,3',4'-Tetrahydrospirilloxanthin. 3',4'-Dihydrorhodovibrin + S-Adenosyl-L-methionine <=> 3,4,3',4'-Tetrahydrospirilloxanthin + S-Adenosyl-L-homocysteine (R07529, EC 2.1.1.210). Catalysed by demethylspheroidene O-methyltransferase: PS060_01680.
* Succinate <=> Succinyl-CoA. ATP + Succinate + CoA <=> ADP + Orthophosphate + Succinyl-CoA (R00405, EC 6.2.1.5). Catalysed by succinyl-CoA synthetase alpha subunit: sucD (PS060_12240); succinyl-CoA synthetase beta subunit: sucC (PS060_06035).
* Succinate <=> Fumarate. Quinone + Succinate <=> Hydroquinone + Fumarate (R02164, EC 1.3.5.1). Catalysed by succinate dehydrogenase flavoprotein subunit: sdhA (PS060_13030); succinate dehydrogenase iron-sulfur subunit: PS060_13345; succinate dehydrogenase cytochrome b subunit: sdhC (PS060_13020); succinate dehydrogenase membrane anchor subunit: sdhD (PS060_13025).
* Chlorobactene <=> Hydroxychlorobactene. Chlorobactene + H2O <=> Hydroxychlorobactene (R07543, EC 4.2.1.131). Catalysed by carotenoid 1,2-hydratase: PS060_01670.
* (3R,2'S)-Myxol 2'-alpha-L-fucoside <=> (3S,2'S)-4-Ketomyxol 2'-alpha-L-fucoside. (3R,2'S)-Myxol 2'-alpha-L-fucoside + 2 Reduced acceptor + 2 Oxygen <=> (3S,2'S)-4-Ketomyxol 2'-alpha-L-fucoside + 2 Acceptor + 3 H2O (R07557, EC 1.14.99.64). Catalysed by beta-carotene/zeaxanthin 4-ketolase: PS060_01320.
* Links Echinenone and 3'-Hydroxyechinenone. Echinenone + 2 Reduced ferredoxin + H+ + Oxygen <=> 3'-Hydroxyechinenone + 2 Oxidized ferredoxin + H2O (R07561, EC 1.14.15.24). Catalysed by beta-carotene 3-hydroxylase: PS060_01315.
* Links 3'-Hydroxyechinenone and Phoenicoxanthin. 3'-Hydroxyechinenone + 2 Reduced acceptor + 2 Oxygen <=> Phoenicoxanthin + 2 Acceptor + 3 H2O (R07566, EC 1.14.99.64). Catalysed by beta-carotene/zeaxanthin 4-ketolase: PS060_01320.
* Links 3'-Hydroxyechinenone and Adonixanthin. 3'-Hydroxyechinenone + 2 Reduced ferredoxin + H+ + Oxygen <=> Adonixanthin + 2 Oxidized ferredoxin + H2O (R07569, EC 1.14.15.24). Catalysed by beta-carotene 3-hydroxylase: PS060_01315.
* Adonixanthin <=> Astaxanthin. Adonixanthin + 2 Reduced acceptor + 2 Oxygen <=> Astaxanthin + 2 Acceptor + 3 H2O (R07573, EC 1.14.99.64). Catalysed by beta-carotene/zeaxanthin 4-ketolase: PS060_01320.
* Echinenone <=> 3-Hydroxyechinenone. Echinenone + 2 Reduced ferredoxin + H+ + Oxygen <=> 3-Hydroxyechinenone + 2 Oxidized ferredoxin + H2O (R07562, EC 1.14.15.24). Catalysed by beta-carotene 3-hydroxylase: PS060_01315.
* 3-Hydroxyechinenone <=> Phoenicoxanthin. 3-Hydroxyechinenone + 2 Reduced acceptor + 2 Oxygen <=> Phoenicoxanthin + 2 Acceptor + 3 H2O (R07567, EC 1.14.99.63). Catalysed by beta-carotene/zeaxanthin 4-ketolase: PS060_01320.
* 3-Hydroxyechinenone <=> Adonixanthin. 3-Hydroxyechinenone + 2 Reduced ferredoxin + H+ + Oxygen <=> Adonixanthin + 2 Oxidized ferredoxin + H2O (R07570, EC 1.14.15.24). Catalysed by beta-carotene 3-hydroxylase: PS060_01315.
* Zeaxanthin <=> Adonixanthin. Zeaxanthin + 2 Reduced acceptor + 2 Oxygen <=> Adonixanthin + 2 Acceptor + 3 H2O (R07571, EC 1.14.99.64). Catalysed by beta-carotene/zeaxanthin 4-ketolase: PS060_01320.
* Links beta-Cryptoxanthin and 3'-Hydroxyechinenone. beta-Cryptoxanthin + 2 Reduced acceptor + 2 Oxygen <=> 3'-Hydroxyechinenone + 2 Acceptor + 3 H2O (R07564, EC 1.14.99.63). Catalysed by beta-carotene/zeaxanthin 4-ketolase: PS060_01320.
* beta-Cryptoxanthin <=> 3-Hydroxyechinenone. beta-Cryptoxanthin + 2 Reduced acceptor + 2 Oxygen <=> 3-Hydroxyechinenone + 2 Acceptor + 3 H2O (R07565, EC 1.14.99.64). Catalysed by beta-carotene/zeaxanthin 4-ketolase: PS060_01320.
* Fe-coproporphyrin III <=> Coproporphyrin III. Fe-coproporphyrin III + 2 H+ <=> Coproporphyrin III + Fe2+ (R11329, EC 4.99.1.9). Catalysed by protoporphyrin/coproporphyrin ferrochelatase: hemH.
* Aminofructose 6-phosphate <=> Iminoerythrose 4-phosphate. Aminofructose 6-phosphate + D-Ribose 5-phosphate <=> Iminoerythrose 4-phosphate + Sedoheptulose 7-phosphate (R06590, EC 2.2.1.1). Catalysed by transketolase: tkt.
* IMP <=> 1-(5'-Phosphoribosyl)-5-formamido-4-imidazolecarboxamide. IMP + H2O <=> 1-(5'-Phosphoribosyl)-5-formamido-4-imidazolecarboxamide (R01127, EC 3.5.4.10). Catalysed by phosphoribosylaminoimidazolecarboxamide formyltransferase / IMP cyclohydrolase: purH (PS060_05220).
* IMP <=> Xanthosine 5'-phosphate. IMP + NAD+ + H2O <=> Xanthosine 5'-phosphate + NADH + H+ (R01130, EC 1.1.1.205). Catalysed by IMP dehydrogenase: guaB (PS060_13095).
* Xanthosine 5'-phosphate <=> Xanthosine. Xanthosine 5'-phosphate + H2O <=> Xanthosine + Orthophosphate (R02719, EC 3.1.3.5). Catalysed by 5'/3'-nucleotidase: surE (PS060_02305).
* L-Asparagine <=> L-Aspartate. L-Asparagine + H2O <=> L-Aspartate + Ammonia (R00485, EC 3.5.1.1). Catalysed by L-asparaginase: PS060_10605.
* Sulfate <=> Adenylyl sulfate. ATP + Sulfate <=> Diphosphate + Adenylyl sulfate (R00529, EC 2.7.7.4). Catalysed by bifunctional enzyme CysN/CysC: cysN (PS060_03250), cysN (PS060_06265); sulfate adenylyltransferase subunit 2: cysD (PS060_03245), cysD (PS060_06270).
* 5-Phosphoribosylamine <=> 5-Phospho-alpha-D-ribose 1-diphosphate. 5-Phosphoribosylamine + Diphosphate + L-Glutamate <=> L-Glutamine + 5-Phospho-alpha-D-ribose 1-diphosphate + H2O (R01072, EC 2.4.2.14). Catalysed by amidophosphoribosyltransferase: purF (PS060_13145).
* Butanoyl-CoA <=> Crotonoyl-CoA. Butanoyl-CoA + FAD <=> FADH2 + Crotonoyl-CoA (R01175, EC 1.3.8.7). Catalysed by acyl-CoA dehydrogenase: PS060_02695.
* beta-D-Glucose <=> beta-D-Glucose 6-phosphate. ATP + beta-D-Glucose <=> ADP + beta-D-Glucose 6-phosphate (R01600, EC 2.7.1.2). Catalysed by glucokinase: PS060_09705.
* Apo-[acyl-carrier protein] <=> Acyl-carrier protein. CoA + Apo-[acyl-carrier protein] <=> Adenosine 3',5'-bisphosphate + Acyl-carrier protein (R01625, EC 2.7.8.7). Catalysed by holo-[acyl-carrier protein] synthase: acpS (PS060_11160).
* alpha-D-Glucose <=> alpha-D-Glucose 6-phosphate. ATP + alpha-D-Glucose <=> ADP + alpha-D-Glucose 6-phosphate (R01786, EC 2.7.1.2). Catalysed by glucokinase: PS060_09705.
* (S)-3-Hydroxybutanoyl-CoA <=> Crotonoyl-CoA. (S)-3-Hydroxybutanoyl-CoA <=> Crotonoyl-CoA + H2O (R03026, EC 4.2.1.17). Catalysed by enoyl-CoA hydratase: PS060_03450.
* (S)-2-Methylbutanoyl-CoA <=> 2-Methylbut-2-enoyl-CoA. (S)-2-Methylbutanoyl-CoA + Acceptor <=> 2-Methylbut-2-enoyl-CoA + Reduced acceptor (R03172, EC 1.3.8.7). Catalysed by acyl-CoA dehydrogenase: PS060_02695.
* Links (S)-2-Methylbutanoyl-CoA and CoA. (S)-2-Methylbutanoyl-CoA + Enzyme N6-(dihydrolipoyl)lysine <=> CoA + [Dihydrolipoyllysine-residue (2-methylpropanoyl)transferase] S-(2-methylbutanoyl)dihydrolipoyllysine (R03174, EC 2.3.1.168). Catalysed by 2-oxoisovalerate dehydrogenase E2 component (dihydrolipoyl transacylase): PS060_14855.
* 5-Phosphoribosylamine <=> 5'-Phosphoribosylglycinamide. ATP + 5-Phosphoribosylamine + Glycine <=> ADP + Orthophosphate + 5'-Phosphoribosylglycinamide (R04144, EC 6.3.4.13). Catalysed by phosphoribosylamine---glycine ligase: purD (PS060_06450).
* 5'-Phosphoribosylglycinamide <=> 5'-Phosphoribosyl-N-formylglycinamide. 10-Formyltetrahydrofolate + 5'-Phosphoribosylglycinamide <=> Tetrahydrofolate + 5'-Phosphoribosyl-N-formylglycinamide (R04325, EC 2.1.2.2). Catalysed by phosphoribosylglycinamide formyltransferase 1: purN (PS060_16715).
* 5'-Phosphoribosyl-N-formylglycinamide <=> 2-(Formamido)-N1-(5'-phosphoribosyl)acetamidine. ATP + 5'-Phosphoribosyl-N-formylglycinamide + L-Glutamine + H2O <=> ADP + Orthophosphate + 2-(Formamido)-N1-(5'-phosphoribosyl)acetamidine + L-Glutamate (R04463, EC 6.3.5.3). Catalysed by phosphoribosylformylglycinamidine synthase subunit PurS: purS (PS060_10930); phosphoribosylformylglycinamidine synthase subunit PurQ / glutaminase: purQ; phosphoribosylformylglycinamidine synthase subunit PurL: purL (PS060_13430).
* 2-(Formamido)-N1-(5'-phosphoribosyl)acetamidine <=> Aminoimidazole ribotide. ATP + 2-(Formamido)-N1-(5'-phosphoribosyl)acetamidine <=> ADP + Orthophosphate + Aminoimidazole ribotide (R04208, EC 6.3.3.1). Catalysed by phosphoribosylformylglycinamidine cyclo-ligase: purM (PS060_16710).
* 5-Carboxyamino-1-(5-phospho-D-ribosyl)imidazole <=> 1-(5-Phospho-D-ribosyl)-5-amino-4-imidazolecarboxylate (R07405, EC 5.4.99.18). Catalysed by 5-(carboxyamino)imidazole ribonucleotide mutase: purE (PS060_06085).
* 1-(5'-Phosphoribosyl)-5-amino-4-(N-succinocarboxamide)-imidazole <=> 1-(5'-Phosphoribosyl)-5-amino-4-imidazolecarboxamide. 1-(5'-Phosphoribosyl)-5-amino-4-(N-succinocarboxamide)-imidazole <=> Fumarate + 1-(5'-Phosphoribosyl)-5-amino-4-imidazolecarboxamide (R04559, EC 4.3.2.2). Catalysed by adenylosuccinate lyase: purB (PS060_12580).
* 1-(5'-Phosphoribosyl)-5-amino-4-imidazolecarboxamide <=> 1-(5'-Phosphoribosyl)-5-formamido-4-imidazolecarboxamide. 10-Formyltetrahydrofolate + 1-(5'-Phosphoribosyl)-5-amino-4-imidazolecarboxamide <=> Tetrahydrofolate + 1-(5'-Phosphoribosyl)-5-formamido-4-imidazolecarboxamide (R04560, EC 2.1.2.3). Catalysed by phosphoribosylaminoimidazolecarboxamide formyltransferase / IMP cyclohydrolase: purH.
* (2S,3S)-3-Hydroxy-2-methylbutanoyl-CoA <=> 2-Methylbut-2-enoyl-CoA. (2S,3S)-3-Hydroxy-2-methylbutanoyl-CoA <=> 2-Methylbut-2-enoyl-CoA + H2O (R04204, EC 4.2.1.17). Catalysed by enoyl-CoA hydratase: PS060_03450.
* 2-Octaprenyl-3-methyl-5-hydroxy-6-methoxy-1,4-benzoquinone <=> Ubiquinone-8. 2-Octaprenyl-3-methyl-5-hydroxy-6-methoxy-1,4-benzoquinone + S-Adenosyl-L-methionine <=> Ubiquinone-8 + S-Adenosyl-L-homocysteine (R05614, EC 2.1.1.64). Catalysed by 2-polyprenyl-6-hydroxyphenyl methylase / 3-demethylubiquinone-9 3-methyltransferase: ubiG.
* Protochlorophyllide <=> Divinylprotochlorophyllide. Divinylprotochlorophyllide + 2 H+ <=> Protochlorophyllide (R06271). Catalysed by divinyl protochlorophyllide a 8-vinyl-reductase: bchJ (PS060_07820).
* Chlorophyllide <=> Protochlorophyllide. Chlorophyllide + Oxidized ferredoxin + 2 ADP + 2 Orthophosphate <=> Protochlorophyllide + Reduced ferredoxin + 2 ATP + 2 H2O (R06282, EC 1.3.7.7). Catalysed by light-independent protochlorophyllide reductase subunit L: bchL (PS060_01780); light-independent protochlorophyllide reductase subunit B: bchB (PS060_01770).
* Chlorophyllide <=> Chlorophyll a. Chlorophyllide + Phytyl diphosphate <=> Chlorophyll a + Diphosphate (R06284, EC 2.5.1.62). Catalysed by chlorophyll/bacteriochlorophyll a synthase: chlG (PS060_01745).
* Chlorophyllide b <=> Chlorophyll b. Chlorophyllide b + Phytyl diphosphate <=> Chlorophyll b + Diphosphate (R09067, EC 2.5.1.62). Catalysed by chlorophyll/bacteriochlorophyll a synthase: chlG.
* Chlorophyllide <=> 3-Vinylbacteriochlorophyllide a. Chlorophyllide + 2 Reduced ferredoxin + ATP + H2O + 2 H+ <=> 3-Vinylbacteriochlorophyllide a + 2 Oxidized ferredoxin + ADP + Orthophosphate (R09053, EC 1.3.7.15). Catalysed by 3,8-divinyl chlorophyllide a/chlorophyllide a reductase subunit Y: bchY (PS060_01695); 3,8-divinyl chlorophyllide a/chlorophyllide a reductase subunit Z: bchZ (PS060_01700).
* 3-Vinylbacteriochlorophyllide a <=> 3-Hydroxyethylbacteriochlorophyllide a. 3-Vinylbacteriochlorophyllide a + H2O <=> 3-Hydroxyethylbacteriochlorophyllide a (R09054, EC 4.2.1.165). Catalysed by 3-vinyl bacteriochlorophyllide hydratase: bchF (PS060_01760).
* 3-Hydroxyethylbacteriochlorophyllide a <=> Bacteriochlorophyllide a. 3-Hydroxyethylbacteriochlorophyllide a + NAD+ <=> Bacteriochlorophyllide a + NADH + H+ (R09055, EC 1.1.1.396). Catalysed by bacteriochlorophyllide a dehydrogenase: bchC (PS060_01685).
* Bacteriochlorophyllide a <=> Geranylgeranyl bacteriochlorophyllide a. Geranylgeranyl diphosphate + Bacteriochlorophyllide a <=> Geranylgeranyl bacteriochlorophyllide a + Diphosphate (R11514, EC 2.5.1.133). Catalysed by chlorophyll/bacteriochlorophyll a synthase: chlG.
* Chlorophyllide <=> 3-Hydroxyethylchlorophyllide a. Chlorophyllide + H2O <=> 3-Hydroxyethylchlorophyllide a (R09059, EC 4.2.1.165). Catalysed by 3-vinyl bacteriochlorophyllide hydratase: bchF.
* 3-Hydroxyethylchlorophyllide a <=> 3-Hydroxyethylbacteriochlorophyllide a. 3-Hydroxyethylchlorophyllide a + 2 Reduced ferredoxin + ATP + H2O + 2 H+ <=> 3-Hydroxyethylbacteriochlorophyllide a + 2 Oxidized ferredoxin + ADP + Orthophosphate (R09060, EC 1.3.7.15). Catalysed by 3,8-divinyl chlorophyllide a/chlorophyllide a reductase subunit Y: bchY; 3,8-divinyl chlorophyllide a/chlorophyllide a reductase subunit Z: bchZ.
* UDP-glucose <=> D-Glucose 1-phosphate. UTP + D-Glucose 1-phosphate <=> Diphosphate + UDP-glucose (R00289, EC 2.7.7.9). Catalysed by UTP--glucose-1-phosphate uridylyltransferase: PS060_05465.
* D-Fructose <=> D-Fructose 6-phosphate. ATP + D-Fructose <=> ADP + D-Fructose 6-phosphate (R00760, EC 2.7.1.4). Catalysed by fructokinase: PS060_00270, PS060_07350.
* (S)-3-Methyl-2-oxopentanoic acid + Enzyme N6-(lipoyl)lysine <=> [Dihydrolipoyllysine-residue (2-methylpropanoyl)transferase] S-(2-methylbutanoyl)dihydrolipoyllysine + CO2 (R04225, EC 1.2.4.4). Catalysed by 2-oxoisovalerate dehydrogenase E1 component subunit alpha: PS060_14865; 2-oxoisovalerate dehydrogenase E1 component subunit beta: PS060_14860.
* Prephytoene diphosphate <=> all-trans-Phytoene + Diphosphate (R07270, EC 2.5.1.32). Catalysed by 15-cis-phytoene synthase: PS060_08925.
* Enzyme N6-(dihydrolipoyl)lysine + NAD+ <=> Enzyme N6-(lipoyl)lysine + NADH + H+ (R07618, EC 1.8.1.4). Catalysed by dihydrolipoyl dehydrogenase: lpdA, PS060_15870.

[Other genes on the map]
* ppdK (PS060_13770): pyruvate, orthophosphate dikinase [K01006; EC 2.7.9.1]
* plsX (PS060_16470): phosphate acyltransferase [K03621; EC 2.3.1.274]
* aguB (PS060_07510): N-carbamoylputrescine amidase [K12251; EC 3.5.1.53]

This pathway is Biosynthesis of secondary metabolites - Erythrobacter sp. BLCC-B19.
KEGG pathway erq01110

[Modules complete in this genome]
* Valine/isoleucine biosynthesis, pyruvate => valine / 2-oxobutanoate => isoleucine (M00019)
* Shikimate pathway, phosphoenolpyruvate + erythrose-4P => chorismate (M00022)
* Tryptophan biosynthesis, chorismate => tryptophan (M00023)
* Phenylalanine biosynthesis, chorismate => phenylpyruvate => phenylalanine (M00024)
* Histidine biosynthesis, PRPP => histidine (M00026)
* Glyoxylate cycle (M00012)
* Lycopene biosynthesis, geranylgeranyl-PP => lycopene (M00097)
* Leucine biosynthesis, 2-oxoisovalerate => 2-oxoisocaproate (M00432)
* dTDP-L-Rha biosynthesis, Glc-1P => dTDP-L-Rha (M00793)
* Spirilloxanthin biosynthesis, bacteria, lycopene => spirilloxanthin (M01039)
* Astaxanthin biosynthesis, beta-carotene => astaxanthin (M01044)
* Zeaxanthin biosynthesis, lycopene => beta-carotene => zeaxanthin (M01045)
